Exchange and demand reactions in Prevotella multiformis DSM 16608
Subsystem of EMBL GEMs Prevotella multiformis DSM 16608, a genome-scale metabolic model of Prevotella multiformis DSM 16608. It holds 142 reactions.

Boundary reactions, extracellular space, both ways: D-Glucose; H2O; 2',3'-Cyclic AMP; 2',3'-Cyclic CMP; 2',3'-Cyclic GMP; 2',3'-Cyclic UMP; Meso-2,6-Diaminoheptanedioate; H+; 2-Oxobutanoate; 2-Phosphoglycolate; L-Leucine; L-alanine-D-glutamate-meso-2,6-diaminoheptanedioate; 4-Hydroxybenzoate; L-Alanine; Chloride; L-alanine-D-glutamate-meso-2,6-diaminoheptanedioate-D-alanine; 6-Phospho-D-gluconate; Acetaldehyde; N-Acetyl-D-glucosamine; Acetate; Phosphate; Adenosine; Inosine; Ammonium; Adenine; L-Malate; D-Alanyl-D-alanine; L-Asparagine; L-Cysteine; D-Alanine; L-Glutamine; Glycine; L-Threonine; L-Arginine; Allantoin; Cys-Gly; Maltose; Maltotriose; Starch n=1200 repeat units (300 repeat units amylose, 900 repeat units amylopectin, corresponds to potatoe starch); Amylose (n=300 repeat units, alpha-1,4-glc); N-Acetyl-D-glucosamine(anhydrous)N-Acetylmuramic acid; D Arabinose; Fe3+; L-Aspartate; Potassium; Cellobiose; Methanol; Butyrate (n-C4:0); Calcium; Citrate; Magnesium; Mn2+; Co2+; Zinc; Succinate; CO2; Coenzyme A; Cu2+; O2; L-Glutamate; Cytidine; Deoxyadenosine; Deoxyinosine; DAMP; Decanoate (n-C10:0); DCMP; Deoxycytidine; DGMP; Deoxyguanosine; DIMP; Dimethyl sulfide; Dimethyl sulfoxide; Deoxyribose; DUMP; Deoxyuridine; Phosphoethanolamine KDO(2)-lipid (A); Tetradecanoate (n-C14:0); Ethanolamine; Ethanol; H2; Fe2+; Enterochelin; Fe-enterobactin; Fumarate; Sn-Glycero-3-phosphoethanolamine; Galactitol; Reduced glutathione; D-Glucarate; D-Glucuronate; Beta-1,3/1,4-glucan (Barley, n=6, Glc beta1->3,4 Glc); Beta-1,3/1,4-glucan (Barley, n=4, Glc beta1->3,4 Glc); Glycerol 3-phosphate; D-Glyceraldehyde; (R)-Glycerate; Glycolate; Glycogen (n=1500 repeat units) (glc alpha 1,4/6 glc); Glycerol; Guanosine; Oxidized glutathione; Hydrogen peroxide; Guanine; Hydrogen sulfide; L-Histidine; Hypoxanthine; L-Isoleucine; KDO(2)-lipid IV(A); Lactose; L-alanine-L-glutamate; Laminaribiose; Maltotetraose; Undecaprenyl diphosphate; Nitrous oxide; Nicotinate; Nitrite; UMP; Nitrate; Nitric oxide; Uridine; Undecaprenyl diphosphate galactose-rhamnose-mannose-abequose-acetyl; Octanoate (n-C8:0); Phthiocerol dimycocerosate A (Mtb); Propionate (n-C3:0); L-Prolinylglycine; Pullulan (n=1200 repeat units, alpha-1,4 and alph-1,6 bounds); Pyruvate; Sulfate; L-Valine; Spermidine; Urea; D-Ribose; Salmochelin-S4-Fe-III; Salmochelin-S4; D-tartrate; Thiamin; Thymidine; Thymine; Toluene; Undecaprenyl phosphate; Uracil; Xanthine; Xanthosine.

Boundary reactions, cytosol, leaves the system: 4-hydroxy-5-methyl-3(2H)-furanone.